Histidine metabolism in an organism or community that the file does not name
Subsystem of SRR9222439.asm1 (Gibbons-Lab/2021_microbiome_course_data), a genome-scale metabolic model of an organism or community that the file does not name. It holds 14 reactions and 15 genes.
The model file names no subsystems; reactions are grouped by the subsystem or pathway that their identifiers have in BiGG, VMH, KEGG or MetaCyc, so a group may be only a fragment of its pathway.

1. Allantoate amidinohydrolase  reversible (ALLTAHr), EC 3.5.3.4
   Allantoate + H2O ⇌ (-)-Ureidoglycolate + Urea  (cytosol)

2. Phosphoribosylpyrophosphate synthetase (PRPPS), EC 2.7.6.1
   ATP + Alpha-D-Ribose 5-phosphate ⇌ AMP + H+ + 5-Phospho-alpha-D-ribose 1-diphosphate  (cytosol)
   Genes: k141_18_22 or k141_20_12

3. ATP phosphoribosyltransferase (ATPPRT), EC 2.4.2.17
   ATP + 5-Phospho-alpha-D-ribose 1-diphosphate → Diphosphate + 1-(5-Phosphoribosyl)-ATP  (cytosol)
   Genes: k141_67_63 or (k141_67_62 and k141_67_63)

4. Phosphoribosyl-ATP pyrophosphatase (PRATPP), EC 3.6.1.31
   H2O + 1-(5-Phosphoribosyl)-ATP → H+ + Diphosphate + 1-(5-Phosphoribosyl)-AMP  (cytosol)
   Genes: k141_56_335 or k141_67_64 or k141_67_70

5. Phosphoribosyl-AMP cyclohydrolase (PRAMPC), EC 3.5.4.19
   H2O + 1-(5-Phosphoribosyl)-AMP → 1-(5-Phosphoribosyl)-5-[(5-phosphoribosylamino)methylideneamino]imidazole-4-carboxamide  (cytosol)
   Genes: k141_67_64 or k141_67_70

6. 1-(5-phosphoribosyl)-5-[(5-phosphoribosylamino)methylideneamino)imidazole-4-carboxamide isomerase (PRMICI), EC 5.3.1.16
   1-(5-Phosphoribosyl)-5-[(5-phosphoribosylamino)methylideneamino]imidazole-4-carboxamide ⇌ 5-[(5-phospho-1-deoxyribulos-1-ylamino)methylideneamino]-1-(5-phosphoribosyl)imidazole-4-carboxamide  (cytosol)
   Genes: k141_67_68

7. Imidazole-glycerol-3-phosphate synthase (IG3PS), EC 2.4.2.-, 4.1.3.-
   L-Glutamine + 5-[(5-phospho-1-deoxyribulos-1-ylamino)methylideneamino]-1-(5-phosphoribosyl)imidazole-4-carboxamide → 5-Amino-1-(5-Phospho-D-ribosyl)imidazole-4-carboxamide + D-erythro-1-(Imidazol-4-yl)glycerol 3-phosphate + L-Glutamate + H+  (cytosol)
   Genes: k141_67_67 or k141_67_69 or (k141_67_67 and k141_67_69)

8. Imidazoleglycerol-phosphate dehydratase (IGPDH), EC 4.2.1.19
   D-erythro-1-(Imidazol-4-yl)glycerol 3-phosphate → H2O + 3-(Imidazol-4-yl)-2-oxopropyl phosphate  (cytosol)
   Genes: k141_67_66

9. Histidinol-phosphate transaminase (HSTPT), EC 2.6.1.9
   L-Glutamate + 3-(Imidazol-4-yl)-2-oxopropyl phosphate → 2-Oxoglutarate + L-Histidinol phosphate  (cytosol)
   Genes: k141_67_65 or k141_68_65 or k141_71_2 or (k141_67_65 and k141_67_67)

10. Histidinol-phosphatase (HISTP), EC 3.1.3.15
   H2O + L-Histidinol phosphate → L-Histidinol + Phosphate  (cytosol)
   Genes: k141_67_66 or k141_81_123

11. Histidinol dehydrogenase, cytosol (HDH), EC 1.1.1.23
   H2O + L-Histidinol + 2 Nicotinamide adenine dinucleotide → 3 H+ + L-Histidine + 2 Nicotinamide adenine dinucleotide - reduced  (cytosol)
   Genes: k141_67_64

12. Histidinol dehydrogenase (HISTD), EC 1.1.1.23
   H2O + L-Histidinol + 2 Nicotinamide adenine dinucleotide → 3 H+ + L-Histidine + 2 Nicotinamide adenine dinucleotide - reduced  (cytosol)
   Genes: k141_67_64

13. Histidinol dehydrogenase step (Histidinal forming) (HISTDa)
   L-Histidinol + Nicotinamide adenine dinucleotide ⇌ H+ + L-histidinal + Nicotinamide adenine dinucleotide - reduced  (cytosol)
   Genes: k141_67_64

14. Histidinol dehydrogenase (histidine forming) (HISTDb)
   H2O + L-histidinal + Nicotinamide adenine dinucleotide → 2 H+ + L-Histidine + Nicotinamide adenine dinucleotide - reduced  (cytosol)
   Genes: k141_67_64

Genes: k141_67_63, k141_67_62, k141_67_64, k141_67_66, k141_81_123, k141_67_65, k141_68_65, k141_71_2, k141_67_67, k141_67_69, k141_67_70, k141_56_335, k141_67_68, k141_18_22, k141_20_12